Phosphate and sulfur in an organism or community that the file does not name
Subsystem of G3M19 (sirno/niche_expansion_data), a genome-scale metabolic model of an organism or community that the file does not name. It holds 4 reactions and 1 gene.
The model file names no subsystems; reactions are grouped by the subsystem or pathway that their identifiers have in BiGG, VMH, KEGG or MetaCyc, so a group may be only a fragment of its pathway.

1. FmnRD dependent monooxygenase  methanesulfonate (FDMO_1)
   Methanesulfonate + O2 + Flavin mononucleotide reduced -> Formaldehyde + FMN + H+ + H2O + Sulfite  (cytosol)

2. Sulfite reductase  NADPH2 (SULR_1), EC 1.8.1.2
   4 H+ + 3 Nicotinamide adenine dinucleotide phosphate - reduced + Sulfite -> 3 H2O + Hydrogen sulfide + 3 Nicotinamide adenine dinucleotide phosphate  (cytosol)
   Genes: SEED_fig_6666666_304746_peg_842

3. FMN dependent monooxygenase  hexanesulfonate (FDMO3_1)
   O2 + Flavin mononucleotide reduced + Hexanesulfonate -> FMN + H+ + H2O + Sulfite + Hexanal  (cytosol)

4. FMN dependent monooxygenase  taurine (FDMO4_1)
   O2 + Taurine + Flavin mononucleotide reduced -> FMN + H+ + H2O + Sulfite + Aminoacetaldehyde  (cytosol)